Metabolic pathways - Listeria ivanovii WSLC3009 (part 2 of 5)
KEGG pathway liw01100
Organism: Listeria ivanovii WSLC3009 (Prokaryotes > Bacteria > Bacilli > Listeria)
Projected from a reference pathway through KEGG orthologs, so not all of it need apply to this organism.
Only part of this genome's gene assignments is listed here.

[Menaquinone biosynthesis, chorismate (+ polyprenyl-PP) => menaquinol (module M00116, complete in this genome)]
4. (1R,6R)-6-Hydroxy-2-succinylcyclohexa-2,4-diene-1-carboxylate <=> 2-Succinylbenzoate. 2-Succinylbenzoate + H2O <=> (1R,6R)-6-Hydroxy-2-succinylcyclohexa-2,4-diene-1-carboxylate (R04031, EC 4.2.1.113). Catalysed by o-succinylbenzoate synthase: AX25_13010.
5. 2-Succinylbenzoate <=> 2-Succinylbenzoyl-CoA. ATP + 2-Succinylbenzoate + CoA <=> AMP + Diphosphate + 2-Succinylbenzoyl-CoA (R04030, EC 6.2.1.26). Catalysed by o-succinylbenzoate---CoA ligase: AX25_08770.
6. 2-Succinylbenzoyl-CoA <=> 1,4-Dihydroxy-2-naphthoyl-CoA. 2-Succinylbenzoyl-CoA <=> 1,4-Dihydroxy-2-naphthoyl-CoA + H2O (R07263, EC 4.1.3.36). Catalysed by naphthoate synthase: AX25_08775.
7. 1,4-Dihydroxy-2-naphthoyl-CoA <=> 1,4-Dihydroxy-2-naphthoate. 1,4-Dihydroxy-2-naphthoyl-CoA + H2O <=> 1,4-Dihydroxy-2-naphthoate + CoA (R07262, EC 3.1.2.28). Catalysed by 1,4-dihydroxy-2-naphthoyl-CoA hydrolase: AX25_12315.
8. 1,4-Dihydroxy-2-naphthoate + all-trans-Polyprenyl diphosphate <=> Demethylmenaquinol. all-trans-Polyprenyl diphosphate + 1,4-Dihydroxy-2-naphthoate <=> Demethylmenaquinol + Diphosphate + CO2 (R10757, EC 2.5.1.74). Catalysed by 1,4-dihydroxy-2-naphthoate polyprenyltransferase: AX25_08795.
9. Demethylmenaquinol <=> Menaquinol. Demethylmenaquinol + S-Adenosyl-L-methionine <=> Menaquinol + S-Adenosyl-L-homocysteine (R09736, EC 2.1.1.163). Catalysed by demethylmenaquinone methyltransferase / 2-methoxy-6-polyprenyl-1,4-benzoquinol methylase: AX25_10235.

[Heme biosynthesis, bacteria, glutamyl-tRNA => coproporphyrin III => heme (module M00926, complete in this genome)]
1. L-Glutamyl-tRNA(Glu) <=> (S)-4-Amino-5-oxopentanoate. L-Glutamyl-tRNA(Glu) + NADPH + H+ <=> (S)-4-Amino-5-oxopentanoate + tRNA(Glu) + NADP+ (R04109, EC 1.2.1.70). Catalysed by glutamyl-tRNA reductase: AX25_08075.
2. (S)-4-Amino-5-oxopentanoate <=> 5-Aminolevulinate. 5-Aminolevulinate <=> (S)-4-Amino-5-oxopentanoate (R02272, EC 5.4.3.8). Catalysed by glutamate-1-semialdehyde 2,1-aminomutase: AX25_08055, AX25_08955.
3. 5-Aminolevulinate <=> Porphobilinogen. 2 5-Aminolevulinate <=> Porphobilinogen + 2 H2O (R00036, EC 4.2.1.24). Catalysed by porphobilinogen synthase: AX25_08060.
4. Porphobilinogen <=> Hydroxymethylbilane. 4 Porphobilinogen + H2O <=> Hydroxymethylbilane + 4 Ammonia (R00084, EC 2.5.1.61). Catalysed by hydroxymethylbilane synthase: AX25_08070.
5. Hydroxymethylbilane <=> Uroporphyrinogen III. Hydroxymethylbilane <=> Uroporphyrinogen III + H2O (R03165, EC 4.2.1.75). Catalysed by uroporphyrinogen-III synthase: AX25_08065; uroporphyrinogen III methyltransferase / synthase: AX25_06100.
6. Uroporphyrinogen III <=> Coproporphyrinogen III. Uroporphyrinogen III <=> Coproporphyrinogen III + 4 CO2 (R03197, EC 4.1.1.37). Catalysed by uroporphyrinogen decarboxylase: hemE (AX25_11740).
7. Coproporphyrinogen III <=> Coproporphyrin III. Coproporphyrinogen III + 3 Oxygen <=> Coproporphyrin III + 3 Hydrogen peroxide (R04178, EC 1.3.3.15). Catalysed by protoporphyrinogen/coproporphyrinogen III oxidase: AX25_04505.
8. Coproporphyrin III <=> Fe-coproporphyrin III. Fe-coproporphyrin III + 2 H+ <=> Coproporphyrin III + Fe2+ (R11329, EC 4.99.1.9). Catalysed by protoporphyrin/coproporphyrin ferrochelatase: AX25_11735.
9. Fe-coproporphyrin III <=> Heme. Fe-coproporphyrin III + 2 Hydrogen peroxide <=> Heme + 2 CO2 + 4 H2O (R11522, EC 1.3.98.5). Catalysed by hydrogen peroxide-dependent heme synthase: AX25_11225.

[Deoxyribonucleotide biosynthesis, ADP/GDP/CDP/UDP => dATP/dGTP/dCTP/dUTP (module M00053, complete in this genome)]
1. ADP <=> dADP. dADP + Thioredoxin disulfide + H2O <=> Thioredoxin + ADP (R02017, EC 1.17.4.1). Catalysed by ribonucleoside-diphosphate reductase alpha chain: AX25_11465; ribonucleoside-diphosphate reductase beta chain: AX25_11460.
2. dADP <=> dATP. ATP + dADP <=> ADP + dATP (R01137, EC 2.7.4.6). Catalysed by nucleoside-diphosphate kinase: AX25_10225.
3. New starting compound: GDP <=> dGDP. dGDP + Thioredoxin disulfide + H2O <=> GDP + Thioredoxin (R02019, EC 1.17.4.1). Catalysed by ribonucleoside-diphosphate reductase alpha chain: AX25_11465; ribonucleoside-diphosphate reductase beta chain: AX25_11460.
4. dGDP <=> dGTP. ATP + dGDP <=> ADP + dGTP (R01857, EC 2.7.4.6). Catalysed by nucleoside-diphosphate kinase: AX25_10225.
5. New starting compound: CDP <=> dCDP. dCDP + Thioredoxin disulfide + H2O <=> Thioredoxin + CDP (R02024, EC 1.17.4.1). Catalysed by ribonucleoside-diphosphate reductase alpha chain: AX25_11465; ribonucleoside-diphosphate reductase beta chain: AX25_11460.
6. dCDP <=> dCTP. ATP + dCDP <=> ADP + dCTP (R02326, EC 2.7.4.6). Catalysed by nucleoside-diphosphate kinase: AX25_10225.
7. New starting compound: UDP <=> dUDP. dUDP + Thioredoxin disulfide + H2O <=> Thioredoxin + UDP (R02018, EC 1.17.4.1). Catalysed by ribonucleoside-diphosphate reductase alpha chain: AX25_11465; ribonucleoside-diphosphate reductase beta chain: AX25_11460.
8. dUDP <=> dUTP. ATP + dUDP <=> ADP + dUTP (R02331, EC 2.7.4.6). Catalysed by nucleoside-diphosphate kinase: AX25_10225.

[Shikimate pathway, phosphoenolpyruvate + erythrose-4P => chorismate (module M00022, complete in this genome)]
1. Phosphoenolpyruvate + D-Erythrose 4-phosphate <=> 2-Dehydro-3-deoxy-D-arabino-heptonate 7-phosphate. Phosphoenolpyruvate + D-Erythrose 4-phosphate + H2O <=> 2-Dehydro-3-deoxy-D-arabino-heptonate 7-phosphate + Orthophosphate (R01826, EC 2.5.1.54). Catalysed by 3-deoxy-7-phosphoheptulonate synthase / chorismate mutase: AX25_08305.
2. 2-Dehydro-3-deoxy-D-arabino-heptonate 7-phosphate <=> 3-Dehydroquinate. 2-Dehydro-3-deoxy-D-arabino-heptonate 7-phosphate <=> 3-Dehydroquinate + Orthophosphate (R03083, EC 4.2.3.4). Catalysed by 3-dehydroquinate synthase: AX25_10215.
3. 3-Dehydroquinate <=> 3-Dehydroshikimate. 3-Dehydroquinate <=> 3-Dehydroshikimate + H2O (R03084, EC 4.2.1.10). Catalysed by 3-dehydroquinate dehydratase I: AX25_02375.
4. 3-Dehydroshikimate <=> Shikimate. Shikimate + NADP+ <=> 3-Dehydroshikimate + NADPH + H+ (R02413, EC 1.1.1.25). Catalysed by shikimate dehydrogenase: AX25_07735.
5. Shikimate <=> Shikimate 3-phosphate. ATP + Shikimate <=> ADP + Shikimate 3-phosphate (R02412, EC 2.7.1.71). Catalysed by shikimate kinase: AX25_09285.
6. Shikimate 3-phosphate <=> 5-O-(1-Carboxyvinyl)-3-phosphoshikimate. Phosphoenolpyruvate + Shikimate 3-phosphate <=> Orthophosphate + 5-O-(1-Carboxyvinyl)-3-phosphoshikimate (R03460, EC 2.5.1.19). Catalysed by 3-phosphoshikimate 1-carboxyvinyltransferase: AX25_10195.
7. 5-O-(1-Carboxyvinyl)-3-phosphoshikimate <=> Chorismate. 5-O-(1-Carboxyvinyl)-3-phosphoshikimate <=> Chorismate + Orthophosphate (R01714, EC 4.2.3.5). Catalysed by chorismate synthase: AX25_10220.

[Citrate cycle, first carbon oxidation, oxaloacetate => 2-oxoglutarate (module M00010, complete in this genome)]
1. Oxaloacetate + Acetyl-CoA <=> Citrate. Citrate + CoA <=> Acetyl-CoA + H2O + Oxaloacetate (R00351, EC 2.3.3.5). Catalysed by 2-methylcitrate synthase: AX25_08125.
2. Citrate <=> Isocitrate. Citrate <=> cis-Aconitate + H2O (R01325, EC 4.2.1.3). Catalysed by aconitate hydratase A / 2-methylisocitrate dehydratase: AX25_08560. Then: Isocitrate <=> cis-Aconitate + H2O (R01900, EC 4.2.1.3). Catalysed by aconitate hydratase A / 2-methylisocitrate dehydratase: AX25_08560. Alternatively: Citrate <=> Isocitrate (R01324, EC 4.2.1.3). Catalysed by aconitate hydratase A / 2-methylisocitrate dehydratase: AX25_08560.
3. Isocitrate <=> 2-Oxoglutarate. Isocitrate + NADP+ <=> Oxalosuccinate + NADPH + H+ (R01899, EC 1.1.1.42). Catalysed by isocitrate dehydrogenase: AX25_08120. Then: Oxalosuccinate <=> 2-Oxoglutarate + CO2 (R00268, EC 1.1.1.42). Catalysed by isocitrate dehydrogenase: AX25_08120. Alternatively: Isocitrate + NADP+ <=> 2-Oxoglutarate + CO2 + NADPH + H+ (R00267, EC 1.1.1.42). Catalysed by isocitrate dehydrogenase: AX25_08120.

[UDP-MurNAc biosynthesis, Fru-6P => UDP-MurNAc (module M00995, complete in this genome)]
1. D-Fructose 6-phosphate <=> D-Glucosamine 6-phosphate. L-Glutamine + D-Fructose 6-phosphate <=> L-Glutamate + D-Glucosamine 6-phosphate (R00768, EC 2.6.1.16). Catalysed by glutamine---fructose-6-phosphate transaminase (isomerizing): AX25_03695.
2. D-Glucosamine 6-phosphate <=> alpha-D-Glucosamine 1-phosphate. alpha-D-Glucosamine 1-phosphate <=> D-Glucosamine 6-phosphate (R02060, EC 5.4.2.10). Catalysed by phosphoglucosamine mutase: glmM (AX25_11250).
3. alpha-D-Glucosamine 1-phosphate <=> N-Acetyl-alpha-D-glucosamine 1-phosphate. Acetyl-CoA + alpha-D-Glucosamine 1-phosphate <=> CoA + N-Acetyl-alpha-D-glucosamine 1-phosphate (R05332, EC 2.3.1.157). Catalysed by bifunctional UDP-N-acetylglucosamine pyrophosphorylase / glucosamine-1-phosphate N-acetyltransferase: glmU (AX25_01110).
4. N-Acetyl-alpha-D-glucosamine 1-phosphate <=> UDP-N-acetyl-alpha-D-glucosamine. UTP + N-Acetyl-alpha-D-glucosamine 1-phosphate <=> Diphosphate + UDP-N-acetyl-alpha-D-glucosamine (R00416, EC 2.7.7.23). Catalysed by bifunctional UDP-N-acetylglucosamine pyrophosphorylase / glucosamine-1-phosphate N-acetyltransferase: glmU.
5. UDP-N-acetyl-alpha-D-glucosamine <=> UDP-N-acetyl-3-(1-carboxyvinyl)-D-glucosamine. Phosphoenolpyruvate + UDP-N-acetyl-alpha-D-glucosamine <=> UDP-N-acetyl-3-(1-carboxyvinyl)-D-glucosamine + Orthophosphate (R00660, EC 2.5.1.7). Catalysed by UDP-N-acetylglucosamine 1-carboxyvinyltransferase: AX25_13040, AX25_13190.
6. UDP-N-acetyl-3-(1-carboxyvinyl)-D-glucosamine <=> UDP-N-acetylmuramate. UDP-N-acetylmuramate + NAD+ <=> UDP-N-acetyl-3-(1-carboxyvinyl)-D-glucosamine + NADH + H+ (R03191, EC 1.3.1.98). Catalysed by UDP-N-acetylmuramate dehydrogenase: murB (AX25_07390). Alternatively: UDP-N-acetylmuramate + NADP+ <=> UDP-N-acetyl-3-(1-carboxyvinyl)-D-glucosamine + NADPH + H+ (R03192, EC 1.3.1.98). Catalysed by UDP-N-acetylmuramate dehydrogenase: murB.

[Tryptophan biosynthesis, chorismate => tryptophan (module M00023, complete in this genome)]
1. Chorismate <=> Anthranilate. Chorismate + Ammonia <=> Anthranilate + Pyruvate + H2O (R00985, EC 4.1.3.27). Catalysed by anthranilate synthase component I: AX25_08520; anthranilate synthase component II: AX25_08515. Alternatively: Chorismate + L-Glutamine <=> Anthranilate + Pyruvate + L-Glutamate (R00986, EC 4.1.3.27). Catalysed by anthranilate synthase component I: AX25_08520; anthranilate synthase component II: AX25_08515.
2. Anthranilate <=> N-(5-Phospho-D-ribosyl)anthranilate. N-(5-Phospho-D-ribosyl)anthranilate + Diphosphate <=> Anthranilate + 5-Phospho-alpha-D-ribose 1-diphosphate (R01073, EC 2.4.2.18). Catalysed by anthranilate phosphoribosyltransferase: AX25_08510.
3. N-(5-Phospho-D-ribosyl)anthranilate <=> 1-(2-Carboxyphenylamino)-1-deoxy-D-ribulose 5-phosphate (R03509, EC 5.3.1.24). Catalysed by phosphoribosylanthranilate isomerase: AX25_08500.
4. 1-(2-Carboxyphenylamino)-1-deoxy-D-ribulose 5-phosphate <=> Indoleglycerol phosphate. 1-(2-Carboxyphenylamino)-1-deoxy-D-ribulose 5-phosphate <=> Indoleglycerol phosphate + CO2 + H2O (R03508, EC 4.1.1.48). Catalysed by indole-3-glycerol phosphate synthase: AX25_08505.
5. Indoleglycerol phosphate <=> L-Tryptophan. L-Serine + Indoleglycerol phosphate <=> L-Tryptophan + D-Glyceraldehyde 3-phosphate + H2O (R02722, EC 4.2.1.20). Catalysed by tryptophan synthase alpha chain: AX25_08490; tryptophan synthase beta chain: AX25_08495.

[Pyrimidine deoxyribonucleotide biosynthesis, UDP => dTTP (module M00938, complete in this genome)]
1. UDP <=> dUDP. Reaction R02018 (AX25_11465, AX25_11460), as in step 7 of module M00053.
2. dUDP <=> dUTP. Reaction R02331 (AX25_10225), as in step 8 of module M00053.
3. dUTP <=> dUMP. dUTP + H2O <=> dUMP + Diphosphate (R02100, EC 3.6.1.23). Catalysed by dUTP diphosphatase: AX25_08990.
4. dUMP <=> dTMP. dUMP + 5,10-Methylenetetrahydrofolate <=> Dihydrofolate + dTMP (R02101, EC 2.1.1.45). Catalysed by thymidylate synthase: AX25_09935.
5. dTMP <=> dTDP. ATP + dTMP <=> ADP + dTDP (R02094, EC 2.7.4.9). Catalysed by dTMP kinase: AX25_14000.
6. dTDP <=> dTTP. ATP + dTDP <=> ADP + dTTP (R02093, EC 2.7.4.6). Catalysed by nucleoside-diphosphate kinase: AX25_10225.

[Ornithine biosynthesis, glutamate => ornithine (module M00028, complete in this genome)]
1. L-Glutamate <=> N-Acetyl-L-glutamate. Acetyl-CoA + L-Glutamate <=> CoA + N-Acetyl-L-glutamate (R00259, EC 2.3.1.1). Catalysed by glutamate N-acetyltransferase / amino-acid N-acetyltransferase: AX25_08245.
2. N-Acetyl-L-glutamate <=> N-Acetyl-L-glutamate 5-phosphate. ATP + N-Acetyl-L-glutamate <=> ADP + N-Acetyl-L-glutamate 5-phosphate (R02649, EC 2.7.2.8). Catalysed by acetylglutamate kinase: AX25_08240.
3. N-Acetyl-L-glutamate 5-phosphate <=> N-Acetyl-L-glutamate 5-semialdehyde. N-Acetyl-L-glutamate 5-semialdehyde + Orthophosphate + NADP+ <=> N-Acetyl-L-glutamate 5-phosphate + NADPH + H+ (R03443, EC 1.2.1.38). Catalysed by N-acetyl-gamma-glutamyl-phosphate reductase: AX25_08250.
4. N-Acetyl-L-glutamate 5-semialdehyde <=> N-Acetylornithine. N-Acetylornithine + 2-Oxoglutarate <=> N-Acetyl-L-glutamate 5-semialdehyde + L-Glutamate (R02283, EC 2.6.1.11). Catalysed by acetylornithine/N-succinyldiaminopimelate aminotransferase: argD (AX25_08235).
5. N-Acetylornithine <=> L-Ornithine. N-Acetylornithine + L-Glutamate <=> L-Ornithine + N-Acetyl-L-glutamate (R02282, EC 2.3.1.35). Catalysed by glutamate N-acetyltransferase / amino-acid N-acetyltransferase: AX25_08245.

[Guanine ribonucleotide biosynthesis, IMP => GDP,GTP (module M00050, complete in this genome)]
1. IMP <=> Xanthosine 5'-phosphate. IMP + NAD+ + H2O <=> Xanthosine 5'-phosphate + NADH + H+ (R01130, EC 1.1.1.205). Catalysed by IMP dehydrogenase: AX25_00840, AX25_14490.
2. Xanthosine 5'-phosphate <=> GMP. ATP + Xanthosine 5'-phosphate + Ammonia <=> AMP + Diphosphate + GMP (R01230, EC 6.3.5.2). Catalysed by GMP synthase (glutamine-hydrolysing): AX25_05600. Alternatively: ATP + Xanthosine 5'-phosphate + L-Glutamine + H2O <=> AMP + Diphosphate + GMP + L-Glutamate (R01231, EC 6.3.5.2). Catalysed by GMP synthase (glutamine-hydrolysing): AX25_05600.
3. GMP <=> GDP. ATP + GMP <=> ADP + GDP (R00332, EC 2.7.4.8). Catalysed by guanylate kinase: AX25_09690.
4. GDP <=> GTP. ATP + GDP <=> ADP + GTP (R00330, EC 2.7.4.6). Catalysed by nucleoside-diphosphate kinase: AX25_10225.

[Pyrimidine ribonucleotide biosynthesis, UMP => UDP/UTP,CDP/CTP (module M00052, complete in this genome)]
1. UMP <=> UDP. ATP + UMP <=> ADP + UDP (R00158, EC 2.7.4.22). Catalysed by uridylate kinase: pyrH (AX25_06800).
2. UDP <=> UTP. ATP + UDP <=> ADP + UTP (R00156, EC 2.7.4.6). Catalysed by nucleoside-diphosphate kinase: AX25_10225.
3. UTP <=> CTP. ATP + UTP + Ammonia <=> ADP + Orthophosphate + CTP (R00571, EC 6.3.4.2). Catalysed by CTP synthase: pyrG (AX25_13220). Alternatively: ATP + UTP + L-Glutamine + H2O <=> ADP + Orthophosphate + CTP + L-Glutamate (R00573, EC 6.3.4.2). Catalysed by CTP synthase: pyrG.
4. CTP <=> CDP. ATP + CDP <=> ADP + CTP (R00570, EC 2.7.4.6). Catalysed by nucleoside-diphosphate kinase: AX25_10225.

[NAD biosynthesis, aspartate => quinolinate => NAD (module M00115, complete in this genome)]
1. L-Aspartate <=> Iminoaspartate. L-Aspartate + Oxygen <=> Iminoaspartate + Hydrogen peroxide (R00481, EC 1.4.3.16). Catalysed by L-aspartate oxidase: AX25_10700.
2. Iminoaspartate <=> Quinolinate. Quinolinate + 2 H2O + Orthophosphate <=> Iminoaspartate + Glycerone phosphate (R04292, EC 2.5.1.72). Catalysed by quinolinate synthase: AX25_10710.
3. Quinolinate <=> Nicotinate D-ribonucleotide. Nicotinate D-ribonucleotide + Diphosphate + CO2 <=> Quinolinate + 5-Phospho-alpha-D-ribose 1-diphosphate (R03348, EC 2.4.2.19). Catalysed by nicotinate-nucleotide pyrophosphorylase (carboxylating): AX25_10705.
4. Nicotinate D-ribonucleotide <=> Deamino-NAD+. ATP + Nicotinate D-ribonucleotide <=> Diphosphate + Deamino-NAD+ (R03005, EC 2.7.7.18). Catalysed by nicotinate-nucleotide adenylyltransferase: AX25_07725.
5. Deamino-NAD+ <=> NAD+. ATP + Deamino-NAD+ + Ammonia <=> AMP + Diphosphate + NAD+ (R00189, EC 6.3.1.5). Catalysed by NAD+ synthase: nadE (AX25_05585).

[Pantothenate biosynthesis, valine/L-aspartate => pantothenate (module M00119, complete in this genome)]
1. L-Valine <=> 3-Methyl-2-oxobutanoic acid. Reaction R01214 (AX25_05030), as in step 5 of module M00019.
2. 3-Methyl-2-oxobutanoic acid <=> 2-Dehydropantoate. 5,10-Methylenetetrahydrofolate + 3-Methyl-2-oxobutanoic acid + H2O <=> Tetrahydrofolate + 2-Dehydropantoate (R01226, EC 2.1.2.11). Catalysed by 3-methyl-2-oxobutanoate hydroxymethyltransferase: panB (AX25_10090).
3. 2-Dehydropantoate <=> (R)-Pantoate. (R)-Pantoate + NADP+ <=> 2-Dehydropantoate + NADPH + H+ (R02472, EC 1.1.1.169). Catalysed by 2-dehydropantoate 2-reductase: AX25_10810.
4. New starting compound: L-Aspartate <=> beta-Alanine. L-Aspartate <=> beta-Alanine + CO2 (R00489, EC 4.1.1.11, 4.1.1.15). Catalysed by aspartate 1-decarboxylase: AX25_10080; glutamate decarboxylase: AX25_12120, AX25_12540.
5. (R)-Pantoate + beta-Alanine <=> Pantothenate. ATP + (R)-Pantoate + beta-Alanine <=> AMP + Diphosphate + Pantothenate (R02473, EC 6.3.2.1). Catalysed by pantoate--beta-alanine ligase: AX25_10085.

[Coenzyme A biosynthesis, pantothenate => CoA (module M00120, complete in this genome)]
1. Pantothenate <=> D-4'-Phosphopantothenate. ATP + Pantothenate <=> ADP + D-4'-Phosphopantothenate (R03018, EC 2.7.1.33). Catalysed by type I pantothenate kinase: AX25_04715; type III pantothenate kinase: AX25_01225.
2. D-4'-Phosphopantothenate <=> (R)-4'-Phosphopantothenoyl-L-cysteine. CTP + D-4'-Phosphopantothenate + L-Cysteine <=> CMP + Diphosphate + (R)-4'-Phosphopantothenoyl-L-cysteine (R04231, EC 6.3.2.5). Catalysed by phosphopantothenoylcysteine decarboxylase / phosphopantothenate---cysteine ligase: AX25_09680.
3. (R)-4'-Phosphopantothenoyl-L-cysteine <=> Pantetheine 4'-phosphate. (R)-4'-Phosphopantothenoyl-L-cysteine <=> Pantetheine 4'-phosphate + CO2 (R03269, EC 4.1.1.36). Catalysed by phosphopantothenoylcysteine decarboxylase / phosphopantothenate---cysteine ligase: AX25_09680.
4. Pantetheine 4'-phosphate <=> Dephospho-CoA. ATP + Pantetheine 4'-phosphate <=> Diphosphate + Dephospho-CoA (R03035, EC 2.7.7.3). Catalysed by pantetheine-phosphate adenylyltransferase: AX25_10840.
5. Dephospho-CoA <=> CoA. ATP + Dephospho-CoA <=> ADP + CoA (R00130, EC 2.7.1.24). Catalysed by dephospho-CoA kinase: AX25_08105.

[Molybdenum cofactor biosynthesis, GTP => molybdenum cofactor (module M00880, complete in this genome)]
1. GTP <=> (8S)-3',8-Cyclo-7,8-dihydroguanosine 5'-triphosphate. GTP + S-Adenosyl-L-methionine + Reduced acceptor <=> (8S)-3',8-Cyclo-7,8-dihydroguanosine 5'-triphosphate + 5'-Deoxyadenosine + L-Methionine + Acceptor (R09394, EC 4.1.99.22). Catalysed by GTP 3',8-cyclase: AX25_05365.
2. (8S)-3',8-Cyclo-7,8-dihydroguanosine 5'-triphosphate <=> Precursor Z. (8S)-3',8-Cyclo-7,8-dihydroguanosine 5'-triphosphate + H2O <=> Precursor Z + Diphosphate (R11372, EC 4.6.1.17). Catalysed by cyclic pyranopterin monophosphate synthase: AX25_05360.
3. Precursor Z <=> Molybdopterin. Precursor Z + 2 Thiocarboxy-[sulfur-carrier protein] <=> Molybdopterin + 2 Sulfur-carrier protein (R09395, EC 2.8.1.12). Catalysed by molybdopterin synthase catalytic subunit: AX25_05350.
4. Molybdopterin <=> Adenylated molybdopterin. ATP + Molybdopterin <=> Diphosphate + Adenylated molybdopterin (R09726, EC 2.7.7.75). Catalysed by molybdopterin adenylyltransferase: AX25_05370.
5. Adenylated molybdopterin <=> Molybdoenzyme molybdenum cofactor. Adenylated molybdopterin + Molybdate <=> Molybdoenzyme molybdenum cofactor + AMP + H2O (R09735, EC 2.10.1.1). Catalysed by molybdopterin molybdotransferase: AX25_05340.

[Adenine ribonucleotide biosynthesis, IMP => ADP,ATP (module M00049, complete in this genome)]
1. IMP <=> N6-(1,2-Dicarboxyethyl)-AMP. GTP + IMP + L-Aspartate <=> GDP + Orthophosphate + N6-(1,2-Dicarboxyethyl)-AMP (R01135, EC 6.3.4.4). Catalysed by adenylosuccinate synthase: AX25_00525.
2. N6-(1,2-Dicarboxyethyl)-AMP <=> AMP. N6-(1,2-Dicarboxyethyl)-AMP <=> Fumarate + AMP (R01083, EC 4.3.2.2). Catalysed by adenylosuccinate lyase: AX25_09405.
3. AMP <=> ADP. ATP + AMP <=> 2 ADP (R00127, EC 2.7.4.3). Catalysed by adenylate kinase: AX25_13520.
4. ADP <=> ATP. ATP + NDP <=> ADP + Nucleoside triphosphate (R00331, EC 2.7.4.6). Catalysed by nucleoside-diphosphate kinase: AX25_10225.

[C1-unit interconversion, prokaryotes (module M00140, complete in this genome)]
1. Tetrahydrofolate <=> 5,10-Methylenetetrahydrofolate. 5,10-Methylenetetrahydrofolate + Glycine + H2O <=> Tetrahydrofolate + L-Serine (R00945, EC 2.1.2.1). Catalysed by glycine hydroxymethyltransferase: glyA (AX25_13105).
2. 5,10-Methylenetetrahydrofolate <=> 5,10-Methenyltetrahydrofolate. 5,10-Methylenetetrahydrofolate + NADP+ <=> 5,10-Methenyltetrahydrofolate + NADPH (R01220, EC 1.5.1.5). Catalysed by methylenetetrahydrofolate dehydrogenase (NADP+) / methenyltetrahydrofolate cyclohydrolase: AX25_07035.
3. 5,10-Methenyltetrahydrofolate <=> 10-Formyltetrahydrofolate. 5,10-Methenyltetrahydrofolate + H2O <=> 10-Formyltetrahydrofolate + H+ (R01655, EC 3.5.4.9). Catalysed by methylenetetrahydrofolate dehydrogenase (NADP+) / methenyltetrahydrofolate cyclohydrolase: AX25_07035.
4. 10-Formyltetrahydrofolate <=> Tetrahydrofolate. Tetrahydrofolate + Formate + ATP <=> ADP + Orthophosphate + 10-Formyltetrahydrofolate (R00943, EC 6.3.4.3). Catalysed by formate--tetrahydrofolate ligase: AX25_09945.

[Glycine cleavage system (module M00621, complete in this genome)]
1. Glycine + Lipoylprotein <=> [Protein]-S8-aminomethyldihydrolipoyllysine + CO2 (R03425, EC 1.4.4.2). Catalysed by glycine cleavage system P protein (glycine dehydrogenase) subunit 1: AX25_06980; glycine cleavage system P protein (glycine dehydrogenase) subunit 2: AX25_06985.
2. [Protein]-S8-aminomethyldihydrolipoyllysine + Tetrahydrofolate <=> Dihydrolipoylprotein + 5,10-Methylenetetrahydrofolate + Ammonia (R04125, EC 2.1.2.10). Catalysed by glycine cleavage system T protein (aminomethyltransferase): AX25_06975.
3. Dihydrolipoylprotein <=> Lipoylprotein. Dihydrolipoylprotein + NAD+ <=> Lipoylprotein + NADH + H+ (R03815, EC 1.8.1.4). Catalysed by dihydrolipoyl dehydrogenase: AX25_05405, AX25_07090.
4. From the substrate of step 2: Glycine + Tetrahydrofolate <=> Ammonia + 5,10-Methylenetetrahydrofolate. Glycine + Tetrahydrofolate + NAD+ <=> 5,10-Methylenetetrahydrofolate + Ammonia + CO2 + NADH + H+ (R01221, EC 1.4.1.27). Catalysed by glycine cleavage system P protein (glycine dehydrogenase) subunit 1: AX25_06980; glycine cleavage system P protein (glycine dehydrogenase) subunit 2: AX25_06985; dihydrolipoyl dehydrogenase: AX25_05405, AX25_07090; glycine cleavage system T protein (aminomethyltransferase): AX25_06975.

[Leucine biosynthesis, 2-oxoisovalerate => 2-oxoisocaproate (module M00432, complete in this genome)]
1. 3-Methyl-2-oxobutanoic acid + Acetyl-CoA <=> alpha-Isopropylmalate. alpha-Isopropylmalate + CoA <=> Acetyl-CoA + 3-Methyl-2-oxobutanoic acid + H2O (R01213, EC 2.3.3.13). Catalysed by 2-isopropylmalate synthase: AX25_10520.
2. alpha-Isopropylmalate => (2R,3S)-3-Isopropylmalate. alpha-Isopropylmalate <=> 2-Isopropylmaleate + H2O (R03968, EC 4.2.1.33). Catalysed by 3-isopropylmalate/(R)-2-methylmalate dehydratase large subunit: AX25_10530; 3-isopropylmalate/(R)-2-methylmalate dehydratase small subunit: leuD (AX25_10535). Then: (2R,3S)-3-Isopropylmalate <=> 2-Isopropylmaleate + H2O (R04001, EC 4.2.1.33). Catalysed by 3-isopropylmalate/(R)-2-methylmalate dehydratase large subunit: AX25_10530; 3-isopropylmalate/(R)-2-methylmalate dehydratase small subunit: leuD.
3. (2R,3S)-3-Isopropylmalate <=> 4-Methyl-2-oxopentanoate. (2R,3S)-3-Isopropylmalate + NAD+ <=> (2S)-2-Isopropyl-3-oxosuccinate + NADH + H+ (R04426, EC 1.1.1.85). Catalysed by 3-isopropylmalate dehydrogenase: AX25_10525. Then: 4-Methyl-2-oxopentanoate + CO2 <=> (2S)-2-Isopropyl-3-oxosuccinate (R01652). Non-enzymatic.

[Pyruvate oxidation, pyruvate => acetyl-CoA (module M00307, complete in this genome)]
1. Pyruvate + Thiamin diphosphate => 2-(alpha-Hydroxyethyl)thiamine diphosphate. Pyruvate + Thiamin diphosphate <=> 2-(alpha-Hydroxyethyl)thiamine diphosphate + CO2 (R00014, EC 1.2.4.1, 2.2.1.6). Catalysed by pyruvate dehydrogenase E1 component subunit alpha: AX25_05390; pyruvate dehydrogenase E1 component subunit beta: AX25_05395; acetolactate synthase I/II/III large subunit: AX25_10505, AX25_10615; acetolactate synthase I/III small subunit: AX25_10510.
2. 2-(alpha-Hydroxyethyl)thiamine diphosphate + Enzyme N6-(lipoyl)lysine <=> [Dihydrolipoyllysine-residue acetyltransferase] S-acetyldihydrolipoyllysine + Thiamin diphosphate (R03270, EC 1.2.4.1). Catalysed by pyruvate dehydrogenase E1 component subunit alpha: AX25_05390; pyruvate dehydrogenase E1 component subunit beta: AX25_05395.
3. [Dihydrolipoyllysine-residue acetyltransferase] S-acetyldihydrolipoyllysine => Acetyl-CoA + Enzyme N6-(dihydrolipoyl)lysine. Acetyl-CoA + Enzyme N6-(dihydrolipoyl)lysine <=> CoA + [Dihydrolipoyllysine-residue acetyltransferase] S-acetyldihydrolipoyllysine (R02569, EC 2.3.1.12). Catalysed by pyruvate dehydrogenase E2 component (dihydrolipoyllysine-residue acetyltransferase): AX25_05400.
- Alternative to steps 1-3: Pyruvate <=> Acetyl-CoA. Pyruvate + CoA + NAD+ <=> Acetyl-CoA + CO2 + NADH + H+ (R00209, EC 1.2.1.104). Catalysed by pyruvate dehydrogenase E1 component subunit alpha: AX25_05390; pyruvate dehydrogenase E1 component subunit beta: AX25_05395; dihydrolipoyl dehydrogenase: AX25_05405, AX25_07090; pyruvate dehydrogenase E2 component (dihydrolipoyllysine-residue acetyltransferase): AX25_05400. Alternatively: 2 Reduced ferredoxin + Acetyl-CoA + CO2 + 2 H+ <=> 2 Oxidized ferredoxin + Pyruvate + CoA (R01196, EC 1.2.7.1). Catalysed by pyruvate-ferredoxin/flavodoxin oxidoreductase: AX25_04205. Alternatively: Pyruvate + CoA + Oxidized flavodoxin <=> Acetyl-CoA + CO2 + Reduced flavodoxin (R10866, EC 1.2.8.1). Catalysed by pyruvate-ferredoxin/flavodoxin oxidoreductase: AX25_04205.
4. Enzyme N6-(dihydrolipoyl)lysine <=> Enzyme N6-(lipoyl)lysine. Enzyme N6-(dihydrolipoyl)lysine + NAD+ <=> Enzyme N6-(lipoyl)lysine + NADH + H+ (R07618, EC 1.8.1.4). Catalysed by dihydrolipoyl dehydrogenase: AX25_05405, AX25_07090.

[C10-C20 isoprenoid biosynthesis, bacteria (module M00364, complete in this genome)]
1. Dimethylallyl diphosphate + Isopentenyl diphosphate <=> Geranyl diphosphate. Dimethylallyl diphosphate + Isopentenyl diphosphate <=> Diphosphate + Geranyl diphosphate (R01658, EC 2.5.1.1). Catalysed by geranylgeranyl diphosphate synthase, type II: AX25_07050.
2. Geranyl diphosphate + Isopentenyl diphosphate <=> trans,trans-Farnesyl diphosphate. Geranyl diphosphate + Isopentenyl diphosphate <=> Diphosphate + trans,trans-Farnesyl diphosphate (R02003, EC 2.5.1.10). Catalysed by geranylgeranyl diphosphate synthase, type II: AX25_07050.
3. trans,trans-Farnesyl diphosphate + Isopentenyl diphosphate <=> Geranylgeranyl diphosphate. trans,trans-Farnesyl diphosphate + Isopentenyl diphosphate <=> Diphosphate + Geranylgeranyl diphosphate (R02061, EC 2.5.1.29). Catalysed by geranylgeranyl diphosphate synthase, type II: AX25_07050.

[Proline biosynthesis, glutamate => proline (module M00015, complete in this genome)]
1. L-Glutamate <=> L-Glutamyl 5-phosphate. ATP + L-Glutamate <=> ADP + L-Glutamyl 5-phosphate (R00239, EC 2.7.2.11). Catalysed by glutamate 5-kinase: AX25_06545.
2. L-Glutamyl 5-phosphate <=> L-Glutamate 5-semialdehyde. L-Glutamate 5-semialdehyde + Orthophosphate + NADP+ <=> L-Glutamyl 5-phosphate + NADPH + H+ (R03313, EC 1.2.1.41). Catalysed by glutamate-5-semialdehyde dehydrogenase: proA (AX25_06540).
3. L-Glutamate 5-semialdehyde <=> (S)-1-Pyrroline-5-carboxylate. L-Glutamate 5-semialdehyde <=> (S)-1-Pyrroline-5-carboxylate + H2O (R03314). Non-enzymatic.
4. (S)-1-Pyrroline-5-carboxylate <=> L-Proline. L-Proline + NADP+ <=> (S)-1-Pyrroline-5-carboxylate + NADPH + H+ (R01251, EC 1.5.1.2). Catalysed by pyrroline-5-carboxylate reductase: AX25_02010, AX25_07175.

[UDP-Glc biosynthesis, Glc => UDP-Glc (module M00549, complete in this genome)]
1. alpha-D-Glucose <=> alpha-D-Glucose 6-phosphate. Reaction R01786 (AX25_02540, AX25_06930), as in step 1 of module M00001.
2. alpha-D-Glucose 6-phosphate <=> D-Glucose 1-phosphate. D-Glucose 1-phosphate <=> alpha-D-Glucose 6-phosphate (R00959, EC 5.4.2.2). Catalysed by phosphoglucomutase: AX25_12760.
3. D-Glucose 1-phosphate <=> UDP-glucose. UTP + D-Glucose 1-phosphate <=> Diphosphate + UDP-glucose (R00289, EC 2.7.7.9). Catalysed by UTP--glucose-1-phosphate uridylyltransferase: AX25_05540.

[Arginine biosynthesis, ornithine => arginine (module M00844, complete in this genome)]
1. Carbamoyl phosphate + L-Ornithine <=> L-Citrulline. Carbamoyl phosphate + L-Ornithine <=> Orthophosphate + L-Citrulline (R01398, EC 2.1.3.3). Catalysed by ornithine carbamoyltransferase: AX25_08230.
2. L-Citrulline + L-Aspartate <=> N-(L-Arginino)succinate. ATP + L-Citrulline + L-Aspartate <=> AMP + Diphosphate + N-(L-Arginino)succinate (R01954, EC 6.3.4.5). Catalysed by argininosuccinate synthase: AX25_11080.
3. N-(L-Arginino)succinate <=> L-Arginine + Fumarate. N-(L-Arginino)succinate <=> Fumarate + L-Arginine (R01086, EC 4.3.2.1). Catalysed by argininosuccinate lyase: AX25_11085.

[Cysteine biosynthesis, serine => cysteine (module M00021, complete in this genome)]
1. L-Serine <=> O-Acetyl-L-serine. L-Serine + Acetyl-CoA <=> O-Acetyl-L-serine + CoA (R00586, EC 2.3.1.30). Catalysed by serine O-acetyltransferase: AX25_01420.
2. O-Acetyl-L-serine + Hydrogen sulfide <=> L-Cysteine. O-Acetyl-L-serine + Hydrogen sulfide <=> L-Cysteine + Acetate (R00897, EC 2.5.1.47). Catalysed by cysteine synthase: AX25_01235.

[Phosphate acetyltransferase-acetate kinase pathway, acetyl-CoA => acetate (module M00579, complete in this genome)]
1. Acetyl-CoA <=> Acetyl phosphate. Acetyl-CoA + Orthophosphate <=> CoA + Acetyl phosphate (R00230, EC 2.3.1.8). Catalysed by phosphate acetyltransferase: eutD (AX25_11165); putative phosphotransacetylase: AX25_06010.
2. Acetyl phosphate <=> Acetate. ATP + Acetate <=> ADP + Acetyl phosphate (R00315, EC 2.7.2.1). Catalysed by acetate kinase: AX25_05940, AX25_08200.

[Reductive pentose phosphate cycle (Calvin cycle) (module M00165, partly present)]
1. CO2 + D-Ribulose 1,5-bisphosphate <=> 3-Phospho-D-glycerate. Reaction R00024.
2. 3-Phospho-D-glycerate <=> 3-Phospho-D-glyceroyl phosphate. Reaction R01512 (AX25_12665), as in step 7 of module M00001.
3. 3-Phospho-D-glyceroyl phosphate <=> D-Glyceraldehyde 3-phosphate. Reaction R01061 (AX25_12670), as in step 6 of module M00001.
4. D-Glyceraldehyde 3-phosphate <=> Glycerone phosphate. Reaction R01015 (AX25_12660), as in step 5 of module M00001.
5. D-Glyceraldehyde 3-phosphate + Glycerone phosphate <=> D-Fructose 1,6-bisphosphate. Reaction R01068 (AX25_01830, AX25_11365, AX25_11370), as in step 4 of module M00001.
6. D-Fructose 1,6-bisphosphate <=> D-Fructose 6-phosphate. D-Fructose 1,6-bisphosphate + H2O <=> D-Fructose 6-phosphate + Orthophosphate (R00762, EC 3.1.3.11). Catalysed by fructose-1,6-bisphosphatase III: AX25_04210.
7. D-Fructose 6-phosphate + D-Glyceraldehyde 3-phosphate <=> D-Erythrose 4-phosphate + D-Xylulose 5-phosphate. Reaction R01067 (AX25_05290, AX25_05295, AX25_06760, AX25_13810), as in step 8 of module M00004.
8. D-Erythrose 4-phosphate + Glycerone phosphate <=> Sedoheptulose 1,7-bisphosphate. Sedoheptulose 1,7-bisphosphate <=> Glycerone phosphate + D-Erythrose 4-phosphate (R01829, EC 4.1.2.13). Catalysed by fructose-bisphosphate aldolase, class II: AX25_01830, AX25_11365, AX25_11370.
9. From the product of step 7: D-Erythrose 4-phosphate + D-Fructose 6-phosphate <=> Sedoheptulose 7-phosphate + D-Glyceraldehyde 3-phosphate. Reaction R08575 (AX25_14410), as in step 7 of module M00004.
10. From the product of step 8: Sedoheptulose 1,7-bisphosphate <=> Sedoheptulose 7-phosphate. Reaction R01845.
11. Sedoheptulose 7-phosphate + D-Glyceraldehyde 3-phosphate <=> D-Ribose 5-phosphate + D-Xylulose 5-phosphate. Reaction R01641 (AX25_05290, AX25_05295, AX25_06760, AX25_13810), as in step 6 of module M00004.
12. D-Ribose 5-phosphate <=> D-Ribulose 5-phosphate. Reaction R01056 (AX25_05015, AX25_02405, AX25_03725, AX25_13820, AX25_13885), as in step 5 of module M00004.
13. From the product of step 11: D-Xylulose 5-phosphate <=> D-Ribulose 5-phosphate. Reaction R01529 (AX25_02410, AX25_02440, AX25_03720, AX25_09645, AX25_13805, AX25_13815), as in step 4 of module M00004.
14. D-Ribulose 5-phosphate <=> D-Ribulose 1,5-bisphosphate. Reaction R01523.

[Heme biosynthesis, plants and bacteria, glutamate => heme (module M00121, partly present)]
1. L-Glutamate <=> L-Glutamyl-tRNA(Glu). tRNA(Glu) + L-Glutamate + ATP <=> L-Glutamyl-tRNA(Glu) + Diphosphate + AMP (R05578, EC 6.1.1.24). Catalysed by nondiscriminating glutamyl-tRNA synthetase: AX25_01375.
2. L-Glutamyl-tRNA(Glu) <=> (S)-4-Amino-5-oxopentanoate. Reaction R04109 (AX25_08075), as in step 1 of module M00926.
3. (S)-4-Amino-5-oxopentanoate <=> 5-Aminolevulinate. Reaction R02272 (AX25_08055, AX25_08955), as in step 2 of module M00926.
4. 5-Aminolevulinate <=> Porphobilinogen. Reaction R00036 (AX25_08060), as in step 3 of module M00926.
5. Porphobilinogen <=> Hydroxymethylbilane. Reaction R00084 (AX25_08070), as in step 4 of module M00926.
6. Hydroxymethylbilane <=> Uroporphyrinogen III. Reaction R03165 (AX25_08065, AX25_06100), as in step 5 of module M00926.
7. Uroporphyrinogen III <=> Coproporphyrinogen III. Reaction R03197 (hemE), as in step 6 of module M00926.
8. Coproporphyrinogen III <=> Protoporphyrinogen IX. Coproporphyrinogen III + 2 S-Adenosyl-L-methionine <=> Protoporphyrinogen IX + 2 CO2 + 2 L-Methionine + 2 5'-Deoxyadenosine (R06895, EC 1.3.98.3). Catalysed by oxygen-independent coproporphyrinogen III oxidase: AX25_07660.
9. Protoporphyrinogen IX <=> Protoporphyrin. Protoporphyrinogen IX + 3 Oxygen <=> Protoporphyrin + 3 Hydrogen peroxide (R03222, EC 1.3.3.4). Catalysed by protoporphyrinogen/coproporphyrinogen III oxidase: AX25_04505.
10. Protoporphyrin <=> Heme. Protoporphyrin + Fe2+ <=> Heme + 2 H+ (R00310, EC 4.98.1.1). Catalysed by protoporphyrin/coproporphyrin ferrochelatase: AX25_11735.

[Lysine biosynthesis, succinyl-DAP pathway, aspartate => lysine (module M00016, partly present)]
1. L-Aspartate <=> 4-Phospho-L-aspartate. Reaction R00480 (AX25_06315, AX25_07470, AX25_12265), as in step 1 of module M00525.
2. 4-Phospho-L-aspartate <=> L-Aspartate 4-semialdehyde. Reaction R02291 (AX25_07475), as in step 2 of module M00525.
3. L-Aspartate 4-semialdehyde <=> (2S,4S)-4-Hydroxy-2,3,4,5-tetrahydrodipicolinate. Reaction R10147 (AX25_07465), as in step 3 of module M00525.
4. (2S,4S)-4-Hydroxy-2,3,4,5-tetrahydrodipicolinate <=> 2,3,4,5-Tetrahydrodipicolinate. Reaction R04198 (AX25_10115), as in step 4 of module M00525. Alternatively: Reaction R04199 (AX25_10115), as in step 4 of module M00525.
5. 2,3,4,5-Tetrahydrodipicolinate <=> N-Succinyl-2-L-amino-6-oxoheptanedioate. Reaction R04365.
6. N-Succinyl-2-L-amino-6-oxoheptanedioate <=> N-Succinyl-LL-2,6-diaminoheptanedioate. N-Succinyl-LL-2,6-diaminoheptanedioate + 2-Oxoglutarate <=> N-Succinyl-2-L-amino-6-oxoheptanedioate + L-Glutamate (R04475, EC 2.6.1.17). Catalysed by acetylornithine/N-succinyldiaminopimelate aminotransferase: argD.
7. N-Succinyl-LL-2,6-diaminoheptanedioate <=> LL-2,6-Diaminoheptanedioate. N-Succinyl-LL-2,6-diaminoheptanedioate + H2O <=> Succinate + LL-2,6-Diaminoheptanedioate (R02734, EC 3.5.1.18). Catalysed by succinyl-diaminopimelate desuccinylase: AX25_01550, AX25_08455.
8. LL-2,6-Diaminoheptanedioate <=> meso-2,6-Diaminoheptanedioate. Reaction R02735 (AX25_10675), as in step 8 of module M00525.
9. meso-2,6-Diaminoheptanedioate <=> L-Lysine. Reaction R00451 (AX25_10340), as in step 9 of module M00525.

[Cobalamin biosynthesis, cobyrinate a,c-diamide => cobalamin (module M00122, partly present)]
1. Cob(II)yrinate a,c diamide <=> Adenosyl cobyrinate a,c diamide. 2 ATP + 2 Cob(II)yrinate a,c diamide + [Reduced NADPH---hemoprotein reductase] <=> 2 Triphosphate + 2 Adenosyl cobyrinate a,c diamide + [Oxidized NADPH---hemoprotein reductase] (R12184, EC 2.5.1.17). Catalysed by cob(I)alamin adenosyltransferase: AX25_06140.
2. Adenosyl cobyrinate a,c diamide <=> Adenosyl cobyrinate hexaamide. Adenosyl cobyrinate a,c diamide + 4 L-Glutamine + 4 ATP + 4 H2O <=> Adenosyl cobyrinate hexaamide + 4 L-Glutamate + 4 Orthophosphate + 4 ADP (R05225, EC 6.3.5.10). Catalysed by adenosylcobyric acid synthase: AX25_06135.
